One subsystem of Model Exported from COBRA Toolbox (hongzhonglu/yeast_GEM_multi_omics_analysis), a genome-scale metabolic model of Saccharomyces cerevisiae S288C: 3 reactions and 3 genes.

1. glucosamine-6-phosphate deaminase
   alpha-D-glucosamine 6-phosphate + H2O => ammonium + D-fructose 6-phosphate  (cytoplasm)

2. NADH:ferricytochrome-b5 oxidoreductase
   NADH + 2 Ferricytochrome b5 <=> H+ + NAD + 2 Ferrocytochrome b5  (cytoplasm)
   Genes: CBR1 [YIL043C] or PGA3 [YML125C]
   Note: added after new annotation (PR #142)

3. NADH-cytochrome b5 reductase 1 (EC 1.6.2.2) (Microsomal cytochrome b reductase) (P35)
   NADH + 2 Ferricytochrome b5 <=> H+ + NAD + 2 Ferrocytochrome b5  (cytoplasm)
   Genes: CBR1 [YIL043C] or MCR1 [YKL150W] or PGA3 [YML125C]
   Note: added after new annotation (PR #142)

Subsystem: Amino sugar and nucleotide sugar metabolism